Lactobacillus plantarum strain DF (Tjmoutinho/Lactobacillus): Porphyrin and chlorophyll metabolism
Organism: Lactiplantibacillus plantarum
17 reactions and 4 genes.
The model file names no subsystems; reactions are grouped by the subsystem or pathway that their identifiers have in BiGG, VMH, KEGG or MetaCyc, so a group may be only a fragment of its pathway.

1. L-Glutamate:tRNA(Glu) ligase (AMP-forming) (rxn06937_c), EC 6.1.1.17, 6.1.1.24
   ATP + L-Glutamate + tRNA-Glu → PPi + AMP + H+ + L-Glutamyl-tRNA-Glu  (cytosol)
   Genes: 1590_._288_._peg_._547

2. precorrin-8X methylmutase (rxn04052_c), EC 5.4.1.2, 5.4.99.60
   2 H+ + Cobalt-precorrin 8 ⇌ Cobyrinate  (cytosol)
   Genes: 1590_._288_._peg_._395

3. Precorrin 8X 11,12-methylmutase (rxn03512_c), EC 5.4.1.2, 5.4.99.61
   3 H+ + Precorrin 8 ⇌ Hydrogenobyrinate  (cytosol)
   Genes: 1590_._288_._peg_._395

4. protoheme ferro-lyase (protoporphyrin-forming) (rxn00224_c), EC 4.99.1.1
   Protoporphyrin + Fe2+ ⇌ Heme + 2 H+  (cytosol)
   Genes: 1590_._288_._peg_._3274

5. Protoporphyrinogen-IX:oxygen oxidoreductase (rxn02304_c), EC 1.3.3.4
   6 H2O + 2 Protoporphyrin → 3 O2 + 2 ProtoporphyrinogenIX  (cytosol)

6. Coproporphyrinogen:oxygen oxidoreductase(decarboxylating) (rxn02303_c), EC 1.3.3.3
   2 H2O + 2 CO2 + ProtoporphyrinogenIX → O2 + 2 H+ + CoproporphyrinogenIII  (cytosol)

7. Uroporphyrinogen-III carboxy-lyase (rxn02288_c), EC 4.1.1.37
   4 CO2 + CoproporphyrinogenIII → 4 H+ + UroporphyrinogenIII  (cytosol)

8. S-Adenosyl-L-methionine:uroporphyrin-III C-methyltransferase (rxn02287_c), EC 2.1.1.107
   2 S-Adenosyl-L-methionine + UroporphyrinogenIII → 2 S-Adenosyl-homocysteine + H+ + Precorrin 2  (cytosol)

9. S-Adenosyl-L-methionine:uroporphyrin-III C-methyltransferase (rxn02774_c), EC 1.3.1.76
   NAD + Precorrin 2 → NADH + 2 H+ + Sirohydrochlorin  (cytosol)

10. S-Adenosyl-L-methionine:uroporphyrin-III C-methyltransferase (rxn02056_c), EC 4.99.1.4
   Sirohydrochlorin + Fe2+ → 2 H+ + Siroheme  (cytosol)

11. ATP:cobinamide Cobeta-adenosyltransferase (rxn05029_c), EC 2.5.1.17
   ATP + H+ + Cobinamide → Triphosphate + Adenosyl cobinamide  (cytosol)

12. Adenosyl cobinamide kinase (rxn03536_c), EC 2.7.1.156
   ATP + Adenosyl cobinamide ⇌ ADP + H+ + Adenosyl cobinamide phosphate  (cytosol)
   Genes: 1590_._288_._peg_._1217

13. rxn04413 (rxn04413_c), EC 2.7.1.156
   GTP + Adenosyl cobinamide ⇌ GDP + H+ + Adenosyl cobinamide phosphate  (cytosol)
   Genes: 1590_._288_._peg_._1217

14. Adenosyl cobinamide phosphate guanyltransferase (rxn03537_c), EC 2.7.7.62
   GTP + Adenosyl cobinamide phosphate → PPi + H+ + Adenosylcobinamide-GDP  (cytosol)

15. Adenosylcobalamin 5'-phosphate synthase (rxn03538_c), EC 2.7.8.26
   alpha-Ribazole + Adenosylcobinamide-GDP → H+ + GMP + Calomide  (cytosol)

16. Nicotinate-nucleotide:dimethylbenzimidazole phospho-D-ribosyltransferase (rxn02897_c), EC 2.4.2.21
   Nicotinate ribonucleotide + Dimethylbenzimidazole → H+ + Niacin + alpha-Ribazole 5'-phosphate  (cytosol)

17. alpha-ribazole 5-phosphate phosphatase (rxn03150_c), EC 3.1.3.73
   H2O + alpha-Ribazole 5'-phosphate → Phosphate + alpha-Ribazole  (cytosol)

Genes: 1590_._288_._peg_._547, 1590_._288_._peg_._1217, 1590_._288_._peg_._395, 1590_._288_._peg_._3274